One subsystem of SRR9205702.asm1 (Gibbons-Lab/2021_microbiome_course_data), a genome-scale metabolic model of an organism or community that the file does not name: 3 reactions and 3 genes.
The model file names no subsystems; reactions are grouped by the subsystem or pathway that their identifiers have in BiGG, VMH, KEGG or MetaCyc, so a group may be only a fragment of its pathway.

- H2O + 1D-myo-Inositol 1-phosphate -> Myo-Inositol + Phosphate in the cytosol. Myo-inositol 1-phosphatase, encoded by k141_14_34.
- Phosphoenolpyruvate + UDP-N-acetyl-D-glucosamine -> Phosphate + UDP-N-acetyl-3-O-(1-carboxyvinyl)-D-glucosamine in the cytosol. UDP-N-acetylglucosamine 1-carboxyvinyltransferase, encoded by k141_35_99.
- Undecaprenyl-diphospho-N-acetylmuramoyl-L-alanyl-gamma-D-glutamyl-L-lysyl-D-alanyl-D-alanine + UDP-N-acetyl-D-glucosamine <-> Undecaprenyl-diphospho-N-acetylmuramoyl-(N-acetylglucosamine)-L-alanyl-gamma-D-glutamyl-L-lysyl-D-alanyl-D-alanine + UDP + H+ in the cytosol. UDP-N-acetylglucosamine-N-acetylmuramyl-(pentapeptide)pyrophosphoryl-undecaprenol N-acetylglucosamine transferase, encoded by k141_58_41.

Subsystem: Cell Wall/Membrane/Envelope Metabolism